Aminoacyl-tRNA biosynthesis in Bacillus clausii (strain KSM-K16)
Subsystem of Path2Models BMID000000140784, a genome-scale metabolic model of Bacillus clausii (strain KSM-K16). It holds 26 reactions and 65 genes.
The model assigns no subsystems; reactions are grouped by the KEGG pathway of their KEGG reaction, so a group may be only a fragment of its pathway. Arrows are two-way because the pipeline did not curate directions.

reaction | equation | compartment | EC | gene rule | PMID
MNXR55909_i: selenophosphate:L-seryl-tRNASec selenium transferase | H(+) + phosphate + L-selenocysteinyl-tRNA(Sec) ⇌ selenophosphate + L-seryl-tRNA(Sec) | intracellular | 2.9.1.1 | ABC1413 | -
MNXR60695_i: L-serine:tRNASec ligase (AMP-forming) | H(+) + ATP + L-serine + tRNA(Sec) ⇌ diphosphate(3-) + AMP + L-seryl-tRNA(Sec) | intracellular | 6.1.1.11 | ABC0013 or ABC1428 or MetaCyc_GHMP_16_MONOMER or MetaCyc_GHMP_1491_MONOMER | -
MNXR48752_i: L-glutamate:tRNA(Glu) ligase (AMP-forming) | ATP + L-glutamate + tRNA(Glu) ⇌ diphosphate(3-) + AMP + L-glutamyl-tRNA(Glu) | intracellular | 6.1.1.17, 6.1.1.24 | ABC0263 or ABC0127 or MetaCyc_GHMP_149_MONOMER or MetaCyc_GHMP_297_MONOMER | -
MNXR59559_i: Glu-tRNA(Gln):L-glutamine amido-ligase(ADP-forming) | H2O + ATP + L-glutamine zwitterion + L-glutamyl-tRNA(Glu) ⇌ 2 H(+) + ADP + L-glutamate + Gln-tRNA(Gln) + phosphate | intracellular | 6.3.5.7 | ABC1096 or ABC1097 or ABC1098 or MetaCyc_GHMP_1142_MONOMER or MetaCyc_GHMP_1143_MONOMER or MetaCyc_GHMP_1144_MONOMER | -
MNXR35885_i: L-Glutamine:tRNA(Gln) ligase (AMP-forming) | H(+) + diphosphate(3-) + AMP + Gln-tRNA(Gln) ⇌ ATP + L-glutamine zwitterion + tRNA(Gln) | intracellular | 6.1.1.18 | - | -
MNXR36000_i: Asp-tRNA(Asn):L-glutamine amido-ligase (ADP-forming) | H2O + ATP + L-glutamine zwitterion + L-aspartyl-tRNA(Asn) ⇌ 2 H(+) + ADP + L-glutamate + Asn-tRNA(Asn) + phosphate | intracellular | 6.3.5.6 | ABC1096 or ABC1097 or ABC1098 | -
MNXR48605_i: L-Asparagine:tRNA(Asn) ligase (AMP-forming) | H(+) + diphosphate(3-) + AMP + Asn-tRNA(Asn) ⇌ L-asparagine zwitterion + ATP + tRNA(Asn) | intracellular | 6.1.1.22 | ABC2059 or MetaCyc_GHMP_2127_MONOMER | -
MNXR59509_i: L-Glutamate:tRNA(Gln) ligase (AMP-forming) | H(+) + ATP + tRNA(Gln) + L-glutamate ⇌ diphosphate(3-) + AMP + L-glutamyl-tRNA(Glu) | intracellular | 6.1.1.24 | ABC0127 or MetaCyc_GHMP_149_MONOMER | -
MNXR48610_i: L-Isoleucine:tRNA(Ile) ligase (AMP-forming) | H(+) + diphosphate(3-) + AMP + L-isoleucyl-tRNA(Ile) ⇌ L-isoleucine zwitterion + ATP + tRNA(Ile) | intracellular | 6.1.1.5 | ABC2342 or MetaCyc_GHMP_2410_MONOMER | -
MNXR48609_i: L-Histidine:tRNA(His) ligase (AMP-forming) | H(+) + diphosphate(3-) + AMP + L-histidyl-tRNA(His) ⇌ L-histidine zwitterion + ATP + tRNA(His) | intracellular | 6.1.1.21 | ABC1576 or ABC3310 or MetaCyc_GHMP_1639_MONOMER or MetaCyc_GHMP_3132_MONOMER or MetaCyc_GHMP_3391_MONOMER | -
MNXR48614_i: L-Phenylalanine:tRNA(Ala) ligase (AMP-forming) | H(+) + diphosphate(3-) + AMP + L-phenylalanyl-tRNA(Phe) ⇌ ATP + tRNA(Phe) + L-phenylalanine | intracellular | 6.1.1.20 | ABC2679 or ABC2680 or ABC2770 or MetaCyc_GHMP_2760_MONOMER or MetaCyc_GHMP_2761_MONOMER or MetaCyc_GHMP_2851_MONOMER | -
MNXR48603_i: L-Arginine:tRNA(Arg) ligase (AMP-forming) | 2 H(+) + diphosphate(3-) + AMP + Arg-tRNA(Arg) ⇌ ATP + L-argininium(1+) + tRNA(Arg) | intracellular | 6.1.1.19 | ABC2288 or ABC3895 or MetaCyc_GHMP_2356_MONOMER or MetaCyc_GHMP_3975_MONOMER | -
MNXR55176_i: L-Cysteine:tRNA(Cys) ligase (AMP-forming) | H(+) + ATP + L-cysteine zwitterion + tRNA(Cys) ⇌ diphosphate(3-) + AMP + L-cysteinyl-tRNA(Cys) | intracellular | 6.1.1.16 | ABC0129 or MetaCyc_GHMP_151_MONOMER | -
MNXR48608_i: glycine:tRNA(Gly) ligase (AMP-forming) | H(+) + diphosphate(3-) + AMP + glycyl-tRNA(Gly) ⇌ glycine + ATP + tRNA(Gly) | intracellular | 6.1.1.14 | ABC1684 or ABC1685 or MetaCyc_GHMP_1747_MONOMER or MetaCyc_GHMP_1748_MONOMER | -
MNXR55086_i: L-Aspartate:tRNA(Asp) ligase (AMP-forming) | ATP + L-aspartate(1-) + tRNA(Asp) ⇌ diphosphate(3-) + AMP + L-aspartyl-tRNA(Asn) | intracellular | 6.1.1.12, 6.1.1.23 | ABC1577 or MetaCyc_GHMP_1640_MONOMER | -
MNXR48615_i: L-Serine:tRNA(Ser) ligase (AMP-forming) | H(+) + diphosphate(3-) + AMP + L-seryl-tRNA(Ser) ⇌ ATP + L-serine + tRNA(Ser) | intracellular | 6.1.1.11 | ABC0013 or ABC1428 or MetaCyc_GHMP_16_MONOMER or MetaCyc_GHMP_1491_MONOMER | -
MNXR48613_i: L-Methionine:tRNAMet ligase (AMP-forming) | H(+) + diphosphate(3-) + AMP + Met-tRNA(Met) ⇌ ATP + L-methionine zwitterion + tRNA(Met) | intracellular | 6.1.1.10 | ABC0061 or MetaCyc_GHMP_67_MONOMER | -
MNXR50045_i: L-Valine:tRNAVal ligase (AMP-forming) | H(+) + diphosphate(3-) + AMP + L-valyl-tRNA(Val) ⇌ L-valine zwitterion + ATP + tRNA(Val) | intracellular | 6.1.1.9 | ABC2621 or MetaCyc_GHMP_2700_MONOMER | -
MNXR39686_i: L-Alanine:tRNA(Ala) ligase (AMP-forming) | H(+) + diphosphate(3-) + AMP + Ala-tRNA(Ala) ⇌ ATP + L-alanine zwitterion + tRNA(Ala) | intracellular | 6.1.1.7 | ABC1592 or MetaCyc_GHMP_1655_MONOMER | -
MNXR55679_i: L-Lysine:tRNALys ligase (AMP-forming) | H(+) + ATP + L-lysinium(1+) + MNXM95609 ⇌ diphosphate(3-) + AMP + L-lysyl-tRNA(Lys) | intracellular | 6.1.1.6 | ABC0117 or MetaCyc_GHMP_124_MONOMER | -
MNXR48611_i: L-Leucine:tRNA(Leu) ligase (AMP-forming) | H(+) + diphosphate(3-) + AMP + Leu-tRNA(Leu) ⇌ L-leucine zwitterion + ATP + tRNA(Leu) | intracellular | 6.1.1.4 | ABC2871 or MetaCyc_GHMP_2952_MONOMER | -
MNXR48616_i: L-Threonine:tRNA(Thr) ligase (AMP-forming) | H(+) + diphosphate(3-) + AMP + L-threonyl-tRNA(Thr) ⇌ L-threonine zwitterion + ATP + tRNA(Thr) | intracellular | 6.1.1.3 | ABC2697 or ABC3978 or MetaCyc_GHMP_2778_MONOMER or MetaCyc_GHMP_4058_MONOMER | -
MNXR48617_i: L-Tryptophan -tRNA(Trp) ligase (AMP-forming) | H(+) + diphosphate(3-) + AMP + L-tryptophyl-tRNA(Trp) ⇌ ATP + tRNA(Trp) + L-tryptophan zwitterion | intracellular | 6.1.1.2 | ABC0274 or ABC2535 or MetaCyc_GHMP_308_MONOMER or MetaCyc_GHMP_2614_MONOMER | -
MNXR39679_i: L-Tyrosine:tRNA(Tyr) ligase (AMP-forming) | H(+) + diphosphate(3-) + AMP + L-tyrosyl-tRNA(Tyr) ⇌ ATP + L-tyrosine zwitterion + tRNA(Tyr) | intracellular | 6.1.1.1 | ABC2758 or MetaCyc_GHMP_2839_MONOMER | -
MNXR39691_i: L-proline:tRNA(Pro) ligase (AMP-forming) | H(+) + diphosphate(3-) + AMP + L-prolyl-tRNA(Pro) ⇌ L-proline + ATP + tRNA(Pro) | intracellular | 6.1.1.15 | ABC2234 or MetaCyc_GHMP_2302_MONOMER | -
MNXR55425_i: 10-Formyltetrahydrofolate:L-methionyl-tRNA N-formyltransferase | (6S)-5,6,7,8-tetrahydrofolate + N-formylmethionyl-tRNA(fMet) ⇌ 10-formyltetrahydrofolate(2-) + Met-tRNA(Met) | intracellular | 2.1.2.9 | ABC2318 | -

Genes: ABC1413, ABC2318, ABC0263, ABC0127, MetaCyc_GHMP_149_MONOMER, MetaCyc_GHMP_297_MONOMER, ABC2342, MetaCyc_GHMP_2410_MONOMER, ABC2059, MetaCyc_GHMP_2127_MONOMER, ABC1576, ABC3310, MetaCyc_GHMP_1639_MONOMER, MetaCyc_GHMP_3132_MONOMER, MetaCyc_GHMP_3391_MONOMER, ABC2679, ABC2680, ABC2770, MetaCyc_GHMP_2760_MONOMER, MetaCyc_GHMP_2761_MONOMER, MetaCyc_GHMP_2851_MONOMER, ABC2288, ABC3895, MetaCyc_GHMP_2356_MONOMER, MetaCyc_GHMP_3975_MONOMER, ABC0129, MetaCyc_GHMP_151_MONOMER, ABC1684, ABC1685, MetaCyc_GHMP_1747_MONOMER, MetaCyc_GHMP_1748_MONOMER, ABC1577, MetaCyc_GHMP_1640_MONOMER, ABC0013, ABC1428, MetaCyc_GHMP_16_MONOMER, MetaCyc_GHMP_1491_MONOMER, ABC0061, MetaCyc_GHMP_67_MONOMER, ABC2621, MetaCyc_GHMP_2700_MONOMER, ABC1592, MetaCyc_GHMP_1655_MONOMER, ABC0117, MetaCyc_GHMP_124_MONOMER, ABC2871, MetaCyc_GHMP_2952_MONOMER, ABC2697, ABC3978, MetaCyc_GHMP_2778_MONOMER, MetaCyc_GHMP_4058_MONOMER, ABC0274, ABC2535, MetaCyc_GHMP_308_MONOMER, MetaCyc_GHMP_2614_MONOMER, ABC2758, MetaCyc_GHMP_2839_MONOMER, ABC2234, MetaCyc_GHMP_2302_MONOMER, ABC1096, ABC1097, ABC1098, MetaCyc_GHMP_1142_MONOMER, MetaCyc_GHMP_1143_MONOMER, MetaCyc_GHMP_1144_MONOMER